Fructose and Mannose Metabolism in an organism or community that the file does not name
Subsystem of pkno (Chenmengpin/computational-biology), a genome-scale metabolic model of an organism or community that the file does not name. It holds 5 reactions and 5 genes.

1. mannose-1-phosphate guanylyltransferase, EC 2.7.7.13
   GTP + H+ + D-Mannose1-phosphate -> GDP-D-mannose + Diphosphate  (cytosol)
   Genes: PKNH_1337100

2. GDP-D-mannose dehydratase, EC 4.2.1.47
   GDP-D-mannose -> GDP-4-dehydro-6-deoxy-D-mannose + H2O  (cytosol)
   Genes: PKNH_1426500

3. GDP-L-fucose synthase, EC 1.1.1.271
   GDP-4-dehydro-6-deoxy-D-mannose + H+ + Nicotinamideadeninedinucleotidephosphate-reduced -> GDP-L-fucose + Nicotinamideadeninedinucleotidephosphate  (cytosol)
   Genes: PKNH_0813800

4. phosphomannomutase, EC 5.4.2.8
   D-Mannose1-phosphate <-> D-Mannose6-phosphate  (cytosol)
   Genes: PKNH_0601600

5. mannose-6-phosphate isomerase, EC 5.3.1.8
   D-Mannose6-phosphate <-> D-Fructose6-phosphate  (cytosol)
   Genes: PKNH_0117100